One subsystem of Path2Models BMID000000140462, a genome-scale metabolic model of Mycoplasma haemocanis (strain Illinois): 6 reactions and 4 genes.
The model assigns no subsystems; reactions are grouped by the KEGG pathway of their KEGG reaction, so a group may be only a fragment of its pathway. Arrows are two-way because the pipeline did not curate directions.

reaction | equation | compartment | EC | gene rule | PMID
Nicotinate D-ribonucleoside:orthophosphate ribosyltransferase | H(+) + nicotinate + alpha-D-ribose 1-phosphate(2-) <-> beta-D-ribosylnicotinate + phosphate | intracellular | 2.4.2.1 | MHC_00950 | -
ATP:nicotinamide-nucleotide adenylyltransferase | H(+) + nicotinate beta-D-ribonucleotide + ATP <-> diphosphate(3-) + deamido-NAD(2-) | intracellular | 2.7.7.1, 2.7.7.18 | MHC_00195 or MHC_04455 | -
ATP:nicotinamide-nucleotide adenylyltransferase | H(+) + ATP + beta-nicotinamide D-ribonucleotide <-> diphosphate(3-) + NAD(+) | intracellular | 2.7.7.1, 2.7.7.18 | MHC_00195 or MHC_04455 | -
ATP:NAD+ 2'-phosphotransferase | H(+) + NADP(+) + ADP <-> ATP + NAD(+) | intracellular | 2.7.1.23 | MHC_05750 | -
NADPH:NAD+ oxidoreductase | NADPH + NAD(+) <-> NADH(2-) + NADP(+) | intracellular | 1.6.1.1, 1.6.1.2 | MHC_05750 | -
N-Ribosylnicotinamide:orthophosphate ribosyltransferase | H(+) + nicotinamide + alpha-D-ribose 1-phosphate(2-) <-> beta-nicotinamide D-riboside + phosphate | intracellular | 2.4.2.1 | MHC_00950 | -

Subsystem: Nicotinate and nicotinamide metabolism